# De Novo Triacylglycerol Biosynthesis TG(20:0/i-15:0/i-13:0) (SMP0140730)

Organism: Mus musculus
Category: Metabolite Pathway / Metabolic

## Reactions among these elements
1. Dihydroxyacetone phosphate + NADH => Glycerol 3-phosphate + NAD; enzyme: Glycerol-3-phosphate dehydrogenase [NAD(+)], cytoplasmic (Gpd1)
2. Eicosanoyl-CoA + Glycerol 3-phosphate => Coenzyme A + LysoPA(20:0/0:0); enzyme: Glycerol-3-phosphate acyltransferase (Gpam)
3. LysoPA(20:0/0:0) + Isopentadecanoyl-CoA => Coenzyme A + PA(20:0/i-15:0); enzyme: 1-Acyl-sn-glycerol-3-phosphate acyltransferase (Agpat2)
4. PA(20:0/i-15:0) + Water => DG(20:0/i-15:0/0:0) + Phosphate; enzyme: Phosphatidate phosphatase (Lpin1)
5. DG(20:0/i-15:0/0:0) + Isotridecanoyl-CoA => TG(20:0/i-15:0/i-13:0) + Coenzyme A; enzyme: Diacylglycerol O-acyltransferase

## Proteins
Glycerol-3-phosphate dehydrogenase [NAD(+)], cytoplasmic (Gpd1, P13707); Glycerol-3-phosphate dehydrogenase [NAD(+)], cytoplasmic (Gpd1, Q5DTS5); Glycerol-3-phosphate acyltransferase; 1-acyl-sn-glycerol-3-phosphate acyltransferase

## Genes in the diagram
Gpam, Agpat1, Lpin1, Dgat1

## Metabolites
Coenzyme A; DG(20:0/i-15:0/0:0); Dihydroxyacetone phosphate; Eicosanoyl-CoA; Glycerol 3-phosphate; Hydrogen Ion; Isopentadecanoyl-CoA; Isotridecanoyl-CoA; LysoPA(20:0/0:0); NAD; NADH; PA(20:0/i-15:0); Phosphate; TG(20:0/i-15:0/i-13:0); Water

## Summary
A triglyceride (TG, triacylglycerol, TAG, or triacylglyceride) is an ester derived from glycerol and three fatty acids. Triglycerides are the main constituents of body fat in humans and other animals, as well as vegetable fat. They are also present in the blood to enable the bidirectional transference of adipose fat and blood glucose from the liver, and are a major component of human skin oils. (Wikipedia) De novo biosynthesis of triglycerides is also known as the phosphatidic acid pathway, and it is mainly associated with the liver and adipose tissue. All membrane-localized enzymes are coloured dark green in the image. First, dihydroxyacetone phosphate (or glycerone phosphate) from glycolysis is used by the cytosolic enzyme glycerol-3-phosphate dehydrogenase [NAD(+)] to synthesize sn-glycerol 3-phosphate. Second, the mitochondrial outer membrane enzyme glycerol-3-phosphate acyltransferase esterifies an acyl-group to the sn-1 position of sn-glycerol 3-phosphate to form 1-acyl-sn-glycerol 3-phosphate (lysophosphatidic acid or LPA). The next three steps are localized to the endoplasmic reticulum membrane. The enzyme 1-acyl-sn-glycerol-3-phosphate acyltransferase converts LPA into phosphatidic acid (1,2-diacyl-sn-glycerol 3-phosphate) by esterifying an acyl-group to the sn-2 position of the glycerol backbone. Next, magnesium-dependent phosphatidate phosphatase catalyzes the conversion of phosphatidic acid into diacylglycerol. Last, the enzyme diacylglycerol O-acyltransferase synthesizes triacylglycerol from diacylglycerol and a fatty acyl-CoA.

## References
PMID 3027100, PMID 3755721, PMID 3015943, PMID 1721057, PMID 16682971, PMID 16141072, PMID 9299423, PMID 14656967, PMID 15367102, PMID 11792863, PMID 11138012, PMID 9789033